Lactobacillus animalis strain 381-IL-28 (Tjmoutinho/Lactobacillus): Pentose and glucuronate interconversions
Organism: Ligilactobacillus animalis
7 reactions and 7 genes.
The model file names no subsystems; reactions are grouped by the subsystem or pathway that their identifiers have in BiGG, VMH, KEGG or MetaCyc, so a group may be only a fragment of its pathway.

1. L-ribulose-5-phosphate 4-epimerase (rxn04082_c), EC 5.1.3.4
   L-ribulose-5-phosphate ⇌ D-Xylulose5-phosphate  (cytosol)
   Genes: 1605_._9_._peg_._1316

2. D-xylose aldose-ketose-isomerase (rxn01044_c), EC 5.3.1.5
   Xylose ⇌ D-Lyxulose  (cytosol)
   Genes: 1605_._9_._peg_._1717

3. UTP:alpha-D-glucose-1-phosphate uridylyltransferase (rxn00213_c), EC 2.7.7.9
   UTP + Glucose-1-phosphate ⇌ PPi + UDP-glucose  (cytosol)
   Genes: 1605_._9_._peg_._1099

4. L-ribulose-5-phosphate 3-epimerase (rxn02321_c), EC 5.-.-.-, 5.1.3.1, 5.1.3.22
   L-ribulose-5-phosphate ⇌ L-Xylulose 5-phosphate  (cytosol)
   Genes: 1605_._9_._peg_._1217

5. L-Arabitol:NADP+ 1-oxidoreductase (rxn01291_c), EC 1.1.1.21
   NADP + L-Lyxitol ⇌ NADPH + H+ + L-Arabinose  (cytosol)
   Genes: 1605_._9_._peg_._305

6. L-Arabinose aldose-ketose-isomerase (rxn01292_c), EC 5.3.1.4
   L-Arabinose ⇌ L-Ribulose  (cytosol)
   Genes: 1605_._9_._peg_._1475

7. L-xylulose 1-phosphate glycolaldehyde-lyase (glycerone-phosphate-forming) (rxn01308_c), EC 4.1.2.19
   L-Xylulose 1-phosphate ⇌ Glycerone-phosphate + Glycolaldehyde  (cytosol)
   Genes: 1605_._9_._peg_._1225